One subsystem of Path2Models BMID000000140278, a genome-scale metabolic model of Anaplasma centrale (strain Israel): 4 reactions and 4 genes.
The model assigns no subsystems; reactions are grouped by the KEGG pathway of their KEGG reaction, so a group may be only a fragment of its pathway. Arrows are two-way because the pipeline did not curate directions.

1. Hydrogen selenide:NADP+ oxidoreductase, EC 1.8.1.2, 1.8.1.9
   2 H(+) + 3 H2O + 3 NADP(+) + hydrogen selenide <-> 5 H(+) + selenous acid + 3 NADPH  (intracellular)
   Genes: ACIS_00697 or ACIS_00794

2. Selenomethionine:tRNAMet ligase (AMP-forming), EC 6.1.1.10
   diphosphate(3-) + AMP + Sem-tRNA(Met) <-> L-selenomethionine + ATP + tRNA(Met)  (intracellular)
   Genes: ACIS_00347

3. Selenocystathionine L-homocysteine-lyase (deaminating), EC 4.4.1.8
   2 H(+) + NH4(+) + pyruvate + selenohomocysteine <-> 2 H(+) + L-selenocystathionine + H2O  (intracellular)
   Genes: ACIS_01011

4. methaneselenol:NADP+ oxidoreductase, EC 1.8.1.9
   2 H2O + 2 NADP(+) + methylselenol <-> 2 H(+) + Methylselenic acid + 2 NADPH  (intracellular)
   Genes: ACIS_00697 or ACIS_00794

Subsystem: Selenocompound metabolism